AGORA2 Bacillus altitudinis S 1: Nitrogen metabolism
Organism: Bacillus altitudinis S 1
4 reactions and 2 genes.

reaction | equation | compartment | EC | gene rule | PMID
NODOx: nitric oxide dioxygenase | NADH + 2 Nitric oxide + 2 O2 => H+ + NAD+ + 2 Nitrate | cytosol | 1.14.12.17 | 1076692.3.2483_87.peg | -
NTRARx: nitrate reductase NADH | H+ + NADH + Nitrate => H2O + NAD+ + Nitrite | cytosol | 1.7.1.1 | 1076692.3.1068_37.peg | -
NTRARy: nitrate reductase NADPH | H+ + NADPH + Nitrate => H2O + NADP+ + Nitrite | cytosol | 1.7.1.3 | 1076692.3.1068_37.peg | -
NODOy: nitric oxide dioxygenase | NADPH + 2 Nitric oxide + 2 O2 => H+ + NADP+ + 2 Nitrate | cytosol | 1.14.12.17 | 1076692.3.2483_87.peg | -

Genes: 1076692.3.2483_87.peg, 1076692.3.1068_37.peg